AGORA2 Lactobacillus casei 21 1: Purine catabolism
Organism: Lactobacillus casei 21 1
14 reactions and 16 genes.
Reactions are grouped by the subsystem they have in other AGORA2 strains.

- 5-amino-1-(5-phospho-D-ribosyl)imidazole-4-carboxylate + proton → 5-amino-1-(5-phospho-D-ribosyl)imidazole + Carbon dioxide in the cytoplasm. 5aizc decarboxylase (EC 4.1.1.21), encoded by (LCA211_RS06705 and (WP_003569875.1 or LCA211_RS09350 or LCA211_RS06710)) or WP_003569875.1 or LCA211_RS09350 or LCA211_RS06710 or LCA211_RS06705. MetaNetX MNXR81638.
- 5-Hydroxyisourate + Water ⇌ 5-Hydroxy-2-oxo-4-ureido-2,5-dihydro-1H-imidazole-5-carboxylate + proton in the cytoplasm. 5-Hydroxyisourate amidohydrolase, encoded by WP_003568013.1 or LCA211_RS05375 or WP_003565520.1.
- 5-Hydroxy-2-oxo-4-ureido-2,5-dihydro-1H-imidazole-5-carboxylate + proton → Allantoin + Carbon dioxide in the cytoplasm. 2-oxo-4-hydroxy-4-carboxy-5-ureidoimidazoline decarboxylase (EC 4.1.1.97), encoded by WP_003568058.1. MetaNetX MNXR81788.
- Adenosine + Water + proton → Inosine + Ammonium in the cytoplasm. Adenosine Deaminase (EC 3.5.4.4), encoded by LCA211_RS04615 or WP_003571237.1. Rhea 24411; KEGG R01560; MetaNetX MNXR95432.
- Inosine + hydrogenphosphate ⇌ Hypoxanthine + alpha-D-Ribose 1-phosphate in the cytoplasm. Purine-Nucleoside Phosphorylase (Inosine) (EC 2.4.2.1, 2.4.2.15), encoded by LCA211_RS12750 or WP_003563103.1. Rhea 27649; KEGG R01863; MetaNetX MNXR103347.
- Deoxyinosine + hydrogenphosphate ⇌ 2-Deoxy-D-ribose 1-phosphate + Hypoxanthine in the cytoplasm. Purine-Nucleoside Phosphorylase (Deoxyinosine) (EC 2.4.2.1, 2.4.2.4), encoded by LCA211_RS12750 or WP_003563103.1. Rhea 27753; KEGG R02748; MetaNetX MNXR103348.
- 2-deoxyadenosine + hydrogenphosphate ⇌ 2-Deoxy-D-ribose 1-phosphate + Adenine in the cytoplasm. Purine-Nucleoside Phosphorylase (Deoxyadenosine) (EC 2.4.2.1), encoded by LCA211_RS12750 or WP_003563103.1. Rhea 27745; KEGG R02557; MetaNetX MNXR103344.
- Deoxyguanosine + hydrogenphosphate ⇌ 2-Deoxy-D-ribose 1-phosphate + Guanine in the cytoplasm. Purine-Nucleoside Phosphorylase (Deoxyguanosine) (EC 2.4.2.1, 2.4.2.4), encoded by LCA211_RS12750 or WP_003563103.1. Rhea 27741; KEGG R01969; MetaNetX MNXR103346.
- Guanine + Water + proton → Ammonium + Xanthine in the cytoplasm. Guanine Deaminase (EC 3.5.4.3), encoded by WP_003571237.1 or LCA211_RS04615. Rhea 14668; KEGG R01676; MetaNetX MNXR100464.
- Water + Xanthine ⇌ 5-Ureido-4-imidazole carboxylate + proton in the cytoplasm. Xanthine hydrolysis, encoded by LCA211_RS04250.
- 5-Phospho-alpha-D-ribose 1-diphosphate + Xanthine → Diphosphate + Xanthosine 5-phosphate in the cytoplasm. xanthine phosphoribosyltransferase (EC 2.4.2.22, 2.4.2.8), encoded by LCA211_RS03210 or WP_003566514.1 or LCA211_RS09360. KEGG R02142; MetaNetX MNXR105243.
- Guanosine + hydrogenphosphate ⇌ Guanine + alpha-D-Ribose 1-phosphate in the cytoplasm. Purine-Nucleoside Phosphorylase (Guanosine) (EC 2.4.2.1, 2.4.2.15), encoded by LCA211_RS12750 or WP_003563103.1. Rhea 13236; KEGG R02147; MetaNetX MNXR103345.
- Nebularine + hydrogenphosphate ⇌ Purine + alpha-D-Ribose 1-phosphate in the cytoplasm. Purine nucleoside:orthophosphate ribosyltransferase, encoded by WP_003563103.1.
- N-Formimidoylglycine ⇌ 4-Imidazolone + Water + proton in the cytoplasm. N-Formiminoglycine hydroxylase, encoded by LCA211_RS04250.

Genes: LCA211_RS06705, WP_003569875.1, LCA211_RS09350, LCA211_RS06710, WP_003568013.1, LCA211_RS05375, WP_003565520.1, LCA211_RS04615, WP_003571237.1, WP_003568058.1, LCA211_RS04250, WP_003563103.1, LCA211_RS12750, LCA211_RS03210, WP_003566514.1, LCA211_RS09360